Pathway: Biosynthesis of cofactors - Serpentinimonas raichei (part 1 of 2)
KEGG pathway cbaa01240
Organism: Serpentinimonas raichei (Prokaryotes > Bacteria > Betaproteobacteria > Serpentinimonas)
Derived from the reference map by orthology, which does not show that the pathway is active here.
Class: Pathway map

Heme biosynthesis, plants and bacteria, glutamate => heme (module M00121, complete in this genome):
(1) L-Glutamate => L-Glutamyl-tRNA(Glu). tRNA(Glu) + L-Glutamate + ATP <=> L-Glutamyl-tRNA(Glu) + Diphosphate + AMP (R05578, EC 6.1.1.17). Catalysed by glutamyl-tRNA synthetase: gltX (SRAA_1479).
(2) L-Glutamyl-tRNA(Glu) => (S)-4-Amino-5-oxopentanoate. L-Glutamyl-tRNA(Glu) + NADPH + H+ <=> (S)-4-Amino-5-oxopentanoate + tRNA(Glu) + NADP+ (R04109, EC 1.2.1.70). Catalysed by glutamyl-tRNA reductase: hemA (SRAA_0464).
(3) (S)-4-Amino-5-oxopentanoate => 5-Aminolevulinate. 5-Aminolevulinate <=> (S)-4-Amino-5-oxopentanoate (R02272, EC 5.4.3.8). Catalysed by glutamate-1-semialdehyde 2,1-aminomutase: SRAA_1672.
(4) 5-Aminolevulinate => Porphobilinogen. 2 5-Aminolevulinate <=> Porphobilinogen + 2 H2O (R00036, EC 4.2.1.24). Catalysed by porphobilinogen synthase: hemB (SRAA_2145).
(5) Porphobilinogen => Hydroxymethylbilane. 4 Porphobilinogen + H2O <=> Hydroxymethylbilane + 4 Ammonia (R00084, EC 2.5.1.61). Catalysed by hydroxymethylbilane synthase: SRAA_1924.
(6) Hydroxymethylbilane => Uroporphyrinogen III. Hydroxymethylbilane <=> Uroporphyrinogen III + H2O (R03165, EC 4.2.1.75). Catalysed by uroporphyrinogen-III synthase: SRAA_1923.
(7) Uroporphyrinogen III => Coproporphyrinogen III. Uroporphyrinogen III <=> Coproporphyrinogen III + 4 CO2 (R03197, EC 4.1.1.37). Catalysed by uroporphyrinogen decarboxylase: hemE (SRAA_0186).
(8) Coproporphyrinogen III => Protoporphyrinogen IX. Coproporphyrinogen III + Oxygen <=> Protoporphyrinogen IX + 2 CO2 + 2 H2O (R03220, EC 1.3.3.3). Catalysed by coproporphyrinogen III oxidase: hemF (SRAA_0792). Alternatively: Coproporphyrinogen III + 2 S-Adenosyl-L-methionine <=> Protoporphyrinogen IX + 2 CO2 + 2 L-Methionine + 2 5'-Deoxyadenosine (R06895, EC 1.3.98.3). Catalysed by oxygen-independent coproporphyrinogen III oxidase: SRAA_0860.
(9) Protoporphyrinogen IX => Protoporphyrin. Protoporphyrinogen IX + 3 Acceptor <=> Protoporphyrin + 3 Reduced acceptor (R12605, EC 1.3.99.-). Catalysed by protoporphyrinogen IX oxidase: SRAA_2127.
(10) Protoporphyrin => Heme. Protoporphyrin + Fe2+ <=> Heme + 2 H+ (R00310, EC 4.98.1.1). Catalysed by protoporphyrin/coproporphyrin ferrochelatase: SRAA_1053.

Cobalamin biosynthesis, cobyrinate a,c-diamide => cobalamin (module M00122, complete in this genome):
(1) Cob(II)yrinate a,c diamide => Adenosyl cobyrinate a,c diamide. 2 ATP + 2 Cob(II)yrinate a,c diamide + [Reduced NADPH---hemoprotein reductase] <=> 2 Triphosphate + 2 Adenosyl cobyrinate a,c diamide + [Oxidized NADPH---hemoprotein reductase] (R12184, EC 2.5.1.17). Catalysed by cob(I)alamin adenosyltransferase: SRAA_2176; cob(I)alamin adenosyltransferase: SRAA_0430.
(2) Adenosyl cobyrinate a,c diamide => Adenosyl cobyrinate hexaamide. Adenosyl cobyrinate a,c diamide + 4 L-Glutamine + 4 ATP + 4 H2O <=> Adenosyl cobyrinate hexaamide + 4 L-Glutamate + 4 Orthophosphate + 4 ADP (R05225, EC 6.3.5.10). Catalysed by adenosylcobyric acid synthase: SRAA_0433.
(3) Adenosyl cobyrinate hexaamide => Adenosyl cobinamide. ATP + Adenosyl cobyrinate hexaamide + (R)-1-Aminopropan-2-ol <=> ADP + Orthophosphate + Adenosyl cobinamide (R07302, EC 6.3.1.10). Catalysed by adenosylcobinamide-phosphate synthase: SRAA_0358, SRAA_0431.
(4) Adenosyl cobinamide => Adenosyl cobinamide phosphate. Adenosyl cobinamide + ATP <=> Adenosyl cobinamide phosphate + ADP (R05221, EC 2.7.1.156). Catalysed by adenosylcobinamide kinase / adenosylcobinamide-phosphate guanylyltransferase: SRAA_0426. Alternatively: Adenosyl cobinamide + GTP <=> Adenosyl cobinamide phosphate + GDP (R06558, EC 2.7.1.156). Catalysed by adenosylcobinamide kinase / adenosylcobinamide-phosphate guanylyltransferase: SRAA_0426.
- Alternative to steps 3-4: Adenosyl cobyrinate hexaamide => Adenosyl cobinamide phosphate. Adenosyl cobyrinate hexaamide + D-1-Aminopropan-2-ol O-phosphate + ATP <=> Adenosyl cobinamide phosphate + ADP + Orthophosphate (R06529, EC 6.3.1.10). Catalysed by adenosylcobinamide-phosphate synthase: SRAA_0358, SRAA_0431.
(5) Adenosyl cobinamide phosphate => Adenosine-GDP-cobinamide. Adenosyl cobinamide phosphate + GTP <=> Adenosine-GDP-cobinamide + Diphosphate (R05222, EC 2.7.7.62). Catalysed by adenosylcobinamide kinase / adenosylcobinamide-phosphate guanylyltransferase: SRAA_0426.
(6) New starting compound: Dimethylbenzimidazole => N1-(5-Phospho-alpha-D-ribosyl)-5,6-dimethylbenzimidazole. Nicotinate D-ribonucleotide + Dimethylbenzimidazole <=> Nicotinate + N1-(5-Phospho-alpha-D-ribosyl)-5,6-dimethylbenzimidazole + H+ (R04148, EC 2.4.2.21). Catalysed by nicotinate-nucleotide--dimethylbenzimidazole phosphoribosyltransferase: SRAA_0434.
(7) N1-(5-Phospho-alpha-D-ribosyl)-5,6-dimethylbenzimidazole => alpha-Ribazole. N1-(5-Phospho-alpha-D-ribosyl)-5,6-dimethylbenzimidazole + H2O <=> alpha-Ribazole + Orthophosphate (R04594, EC 3.1.3.73). Catalysed by alpha-ribazole phosphatase: SRAA_0436.
(8) Adenosine-GDP-cobinamide + alpha-Ribazole => Cobamide coenzyme. Cobamide coenzyme + GMP <=> Adenosine-GDP-cobinamide + alpha-Ribazole (R05223, EC 2.7.8.26). Catalysed by adenosylcobinamide-GDP ribazoletransferase: SRAA_0435.

Tetrahydrofolate biosynthesis, GTP => THF (module M00126, complete in this genome):
(1) GTP => Formamidopyrimidine nucleoside triphosphate. GTP + H2O <=> Formamidopyrimidine nucleoside triphosphate (R00428, EC 3.5.4.16). Catalysed by GTP cyclohydrolase IA: folE (SRAA_0835).
(2) Formamidopyrimidine nucleoside triphosphate => 2,5-Diaminopyrimidine nucleoside triphosphate. Formamidopyrimidine nucleoside triphosphate + H2O <=> 2,5-Diaminopyrimidine nucleoside triphosphate + Formate (R05046, EC 3.5.4.16). Catalysed by GTP cyclohydrolase IA: folE.
(3) 2,5-Diaminopyrimidine nucleoside triphosphate <=> 2,5-Diamino-6-(5'-triphosphoryl-3',4'-trihydroxy-2'-oxopentyl)-amino-4-oxopyrimidine (R05048, EC 3.5.4.16). Catalysed by GTP cyclohydrolase IA: folE.
(4) 2,5-Diamino-6-(5'-triphosphoryl-3',4'-trihydroxy-2'-oxopentyl)-amino-4-oxopyrimidine => 7,8-Dihydroneopterin 3'-triphosphate. 7,8-Dihydroneopterin 3'-triphosphate + H2O <=> 2,5-Diamino-6-(5'-triphosphoryl-3',4'-trihydroxy-2'-oxopentyl)-amino-4-oxopyrimidine (R04639, EC 3.5.4.16). Catalysed by GTP cyclohydrolase IA: folE.
(5) 7,8-Dihydroneopterin 3'-triphosphate => Dihydroneopterin phosphate. Reaction R04638. No gene is listed for this step.
(6) Dihydroneopterin phosphate => 7,8-Dihydroneopterin. Reaction R04621. No gene is listed for this step.
- Alternative to steps 5-6: 7,8-Dihydroneopterin 3'-triphosphate => 7,8-Dihydroneopterin. 7,8-Dihydroneopterin 3'-triphosphate + 3 H2O <=> 7,8-Dihydroneopterin + 3 Orthophosphate (R04620, EC 3.1.3.1). Catalysed by alkaline phosphatase: SRAA_1861, SRAA_1862; alkaline phosphatase D: SRAA_0398.
(7) 7,8-Dihydroneopterin => 6-(Hydroxymethyl)-7,8-dihydropterin. 7,8-Dihydroneopterin <=> Glycolaldehyde + 6-(Hydroxymethyl)-7,8-dihydropterin (R03504, EC 4.1.2.25). Catalysed by 7,8-dihydroneopterin aldolase/epimerase/oxygenase: folB (SRAA_1751), SRAA_1752.
(8) 6-(Hydroxymethyl)-7,8-dihydropterin => 6-Hydroxymethyl-7,8-dihydropterin diphosphate. ATP + 6-(Hydroxymethyl)-7,8-dihydropterin <=> AMP + 6-Hydroxymethyl-7,8-dihydropterin diphosphate (R03503, EC 2.7.6.3). Catalysed by 2-amino-4-hydroxy-6-hydroxymethyldihydropteridine diphosphokinase: SRAA_1729.
(9) From the product of step 7: 6-(Hydroxymethyl)-7,8-dihydropterin => Dihydropteroate. 6-(Hydroxymethyl)-7,8-dihydropterin + 4-Aminobenzoate <=> Dihydropteroate + H2O (R03066, EC 2.5.1.15). Catalysed by dihydropteroate synthase: SRAA_0693.
(10) From the product of step 8: 6-Hydroxymethyl-7,8-dihydropterin diphosphate => Dihydropteroate. 6-Hydroxymethyl-7,8-dihydropterin diphosphate + 4-Aminobenzoate <=> Diphosphate + Dihydropteroate (R03067, EC 2.5.1.15). Catalysed by dihydropteroate synthase: SRAA_0693.
(11) Dihydropteroate => Dihydrofolate. ATP + Dihydropteroate + L-Glutamate <=> ADP + Orthophosphate + Dihydrofolate (R02237, EC 6.3.2.12, 6.3.2.17). Catalysed by dihydrofolate synthase / folylpolyglutamate synthase: SRAA_1484.
(12) Dihydrofolate <=> Tetrahydrofolate. Tetrahydrofolate + NAD+ <=> Dihydrofolate + NADH + H+ (R00936, EC 1.5.1.3). Catalysed by dihydrofolate reductase: SRAA_1556. Alternatively: Tetrahydrofolate + NADP+ <=> Dihydrofolate + NADPH + H+ (R00939, EC 1.5.1.3). Catalysed by dihydrofolate reductase: SRAA_1556.

Pyrimidine ribonucleotide biosynthesis, UMP => UDP/UTP,CDP/CTP (module M00052, complete in this genome):
(1) UMP <=> UDP. ATP + UMP <=> ADP + UDP (R00158, EC 2.7.4.22). Catalysed by uridylate kinase: pyrH (SRAA_0716).
(2) UDP <=> UTP. ATP + UDP <=> ADP + UTP (R00156, EC 2.7.4.6). Catalysed by nucleoside-diphosphate kinase: ndk (SRAA_0638).
(3) UTP => CTP. ATP + UTP + Ammonia <=> ADP + Orthophosphate + CTP (R00571, EC 6.3.4.2). Catalysed by CTP synthase: pyrG (SRAA_0614). Alternatively: ATP + UTP + L-Glutamine + H2O <=> ADP + Orthophosphate + CTP + L-Glutamate (R00573, EC 6.3.4.2). Catalysed by CTP synthase: pyrG.
(4) CTP <=> CDP. ATP + CDP <=> ADP + CTP (R00570, EC 2.7.4.6). Catalysed by nucleoside-diphosphate kinase: ndk.

NAD biosynthesis, aspartate => quinolinate => NAD (module M00115, complete in this genome):
(1) L-Aspartate => Iminoaspartate. L-Aspartate + Oxygen <=> Iminoaspartate + Hydrogen peroxide (R00481, EC 1.4.3.16). Catalysed by L-aspartate oxidase: nadB (SRAA_1163).
(2) Iminoaspartate => Quinolinate. Quinolinate + 2 H2O + Orthophosphate <=> Iminoaspartate + Glycerone phosphate (R04292, EC 2.5.1.72). Catalysed by quinolinate synthase: nadA (SRAA_1166).
(3) Quinolinate => Nicotinate D-ribonucleotide. Nicotinate D-ribonucleotide + Diphosphate + CO2 <=> Quinolinate + 5-Phospho-alpha-D-ribose 1-diphosphate (R03348, EC 2.4.2.19). Catalysed by nicotinate-nucleotide pyrophosphorylase (carboxylating): SRAA_0846.
(4) Nicotinate D-ribonucleotide => Deamino-NAD+. ATP + Nicotinate D-ribonucleotide <=> Diphosphate + Deamino-NAD+ (R03005, EC 2.7.7.18). Catalysed by nicotinate-nucleotide adenylyltransferase: SRAA_0793.
(5) Deamino-NAD+ => NAD+. ATP + Deamino-NAD+ + L-Glutamine + H2O <=> AMP + Diphosphate + NAD+ + L-Glutamate (R00257, EC 6.3.5.1). Catalysed by NAD+ synthase (glutamine-hydrolysing): SRAA_1589.

Coenzyme A biosynthesis, pantothenate => CoA (module M00120, complete in this genome):
(1) Pantothenate => D-4'-Phosphopantothenate. ATP + Pantothenate <=> ADP + D-4'-Phosphopantothenate (R03018, EC 2.7.1.33). Catalysed by type III pantothenate kinase: SRAA_0253.
(2) D-4'-Phosphopantothenate => (R)-4'-Phosphopantothenoyl-L-cysteine. CTP + D-4'-Phosphopantothenate + L-Cysteine <=> CMP + Diphosphate + (R)-4'-Phosphopantothenoyl-L-cysteine (R04231, EC 6.3.2.5). Catalysed by phosphopantothenoylcysteine decarboxylase / phosphopantothenate---cysteine ligase: dfp (SRAA_1149).
(3) (R)-4'-Phosphopantothenoyl-L-cysteine => Pantetheine 4'-phosphate. (R)-4'-Phosphopantothenoyl-L-cysteine <=> Pantetheine 4'-phosphate + CO2 (R03269, EC 4.1.1.36). Catalysed by phosphopantothenoylcysteine decarboxylase / phosphopantothenate---cysteine ligase: dfp.
(4) Pantetheine 4'-phosphate => Dephospho-CoA. ATP + Pantetheine 4'-phosphate <=> Diphosphate + Dephospho-CoA (R03035, EC 2.7.7.3). Catalysed by pantetheine-phosphate adenylyltransferase: SRAA_1119.
(5) Dephospho-CoA => CoA. ATP + Dephospho-CoA <=> ADP + CoA (R00130, EC 2.7.1.24). Catalysed by dephospho-CoA kinase: SRAA_0121.

Biotin biosynthesis, pimeloyl-ACP/CoA => biotin (module M00123, complete in this genome):
(1) Pimeloyl-[acyl-carrier protein] => 8-Amino-7-oxononanoate. Pimeloyl-[acyl-carrier protein] + L-Alanine <=> 8-Amino-7-oxononanoate + Acyl-carrier protein + CO2 (R10124, EC 2.3.1.47). Catalysed by 8-amino-7-oxononanoate synthase: bioF (SRAA_1308).
(2) New starting compound: Pimeloyl-CoA => 8-Amino-7-oxononanoate. Pimeloyl-CoA + L-Alanine <=> 8-Amino-7-oxononanoate + CoA + CO2 (R03210, EC 2.3.1.47). Catalysed by 8-amino-7-oxononanoate synthase: bioF.
(3) 8-Amino-7-oxononanoate => 7,8-Diaminononanoate. S-Adenosyl-L-methionine + 8-Amino-7-oxononanoate <=> S-Adenosyl-4-methylthio-2-oxobutanoate + 7,8-Diaminononanoate (R03231, EC 2.6.1.62). Catalysed by adenosylmethionine---8-amino-7-oxononanoate aminotransferase: bioA (SRAA_1309).
(4) 7,8-Diaminononanoate => Dethiobiotin. ATP + 7,8-Diaminononanoate + CO2 <=> ADP + Orthophosphate + Dethiobiotin (R03182, EC 6.3.3.3). Catalysed by dethiobiotin synthetase: SRAA_1307.
(5) Dethiobiotin => Biotin. Dethiobiotin + Sulfur donor + 2 S-Adenosyl-L-methionine + 2 e- + 2 H+ <=> Biotin + 2 L-Methionine + 2 5'-Deoxyadenosine (R01078, EC 2.8.1.6). Catalysed by biotin synthase: bioB (SRAA_1306).

Molybdenum cofactor biosynthesis, GTP => molybdenum cofactor (module M00880, complete in this genome):
(1) GTP => (8S)-3',8-Cyclo-7,8-dihydroguanosine 5'-triphosphate. GTP + S-Adenosyl-L-methionine + Reduced acceptor <=> (8S)-3',8-Cyclo-7,8-dihydroguanosine 5'-triphosphate + 5'-Deoxyadenosine + L-Methionine + Acceptor (R09394, EC 4.1.99.22). Catalysed by GTP 3',8-cyclase: moaA (SRAA_1591).
(2) (8S)-3',8-Cyclo-7,8-dihydroguanosine 5'-triphosphate => Precursor Z. (8S)-3',8-Cyclo-7,8-dihydroguanosine 5'-triphosphate + H2O <=> Precursor Z + Diphosphate (R11372, EC 4.6.1.17). Catalysed by cyclic pyranopterin monophosphate synthase: moaC (SRAA_0077).
(3) Precursor Z => Molybdopterin. Precursor Z + 2 Thiocarboxy-[sulfur-carrier protein] <=> Molybdopterin + 2 Sulfur-carrier protein (R09395, EC 2.8.1.12). Catalysed by molybdopterin synthase catalytic subunit: SRAA_1312.
(4) Molybdopterin => Adenylated molybdopterin. ATP + Molybdopterin <=> Diphosphate + Adenylated molybdopterin (R09726, EC 2.7.7.75). Catalysed by molybdopterin adenylyltransferase: mogA (SRAA_0455).
(5) Adenylated molybdopterin => Molybdoenzyme molybdenum cofactor. Adenylated molybdopterin + Molybdate <=> Molybdoenzyme molybdenum cofactor + AMP + H2O (R09735, EC 2.10.1.1). Catalysed by molybdopterin molybdotransferase: SRAA_0767.

Adenine ribonucleotide biosynthesis, IMP => ADP,ATP (module M00049, complete in this genome):
(1) IMP => N6-(1,2-Dicarboxyethyl)-AMP. GTP + IMP + L-Aspartate <=> GDP + Orthophosphate + N6-(1,2-Dicarboxyethyl)-AMP (R01135, EC 6.3.4.4). Catalysed by adenylosuccinate synthase: purA (SRAA_0681).
(2) N6-(1,2-Dicarboxyethyl)-AMP => AMP. N6-(1,2-Dicarboxyethyl)-AMP <=> Fumarate + AMP (R01083, EC 4.3.2.2). Catalysed by adenylosuccinate lyase: purB (SRAA_1980).
(3) AMP => ADP. ATP + AMP <=> 2 ADP (R00127, EC 2.7.4.3). Catalysed by adenylate kinase: adk (SRAA_0953).
(4) ADP => ATP. ATP + NDP <=> ADP + Nucleoside triphosphate (R00331, EC 2.7.4.6). Catalysed by nucleoside-diphosphate kinase: ndk.

Lipoic acid biosynthesis, plants and bacteria, octanoyl-ACP => dihydrolipoyl-E2/H (module M00881, complete in this genome):
(1) Octanoyl-[acp] => [Lipoyl-carrier protein E2]-N6-octanoyl-L-lysine. Octanoyl-[acp] + Lipoyl-carrier protein E2 <=> [Lipoyl-carrier protein E2]-N6-octanoyl-L-lysine + Acyl-carrier protein (R12427, EC 2.3.1.181). Catalysed by lipoyl(octanoyl) transferase: SRAA_0008.
(2) [Lipoyl-carrier protein E2]-N6-octanoyl-L-lysine => Enzyme N6-(dihydrolipoyl)lysine. [Lipoyl-carrier protein E2]-N6-octanoyl-L-lysine + [Fe-S] cluster scaffold protein carrying a [4Fe-4S]2+ cluster + 2 S-Adenosyl-L-methionine + 2 Reduced [2Fe-2S] ferredoxin + 8 H+ <=> Enzyme N6-(dihydrolipoyl)lysine + [Fe-S] cluster scaffold protein + 2 Hydrogen sulfide + 4 Fe2+ + 2 L-Methionine + 2 5'-Deoxyadenosine + 2 Oxidized [2Fe-2S] ferredoxin (R12423, EC 2.8.1.8). Catalysed by lipoyl synthase: SRAA_0007.
(3) From the substrate of step 1: Octanoyl-[acp] => [Glycine cleavage system H]-N6-octanoyl-L-lysine. Octanoyl-[acp] + Glycine cleavage system H <=> [Glycine cleavage system H]-N6-octanoyl-L-lysine + Acyl-carrier protein (R12428, EC 2.3.1.181). Catalysed by lipoyl(octanoyl) transferase: SRAA_0008.
(4) [Glycine cleavage system H]-N6-octanoyl-L-lysine => Dihydrolipoylprotein. [Glycine cleavage system H]-N6-octanoyl-L-lysine + [Fe-S] cluster scaffold protein carrying a [4Fe-4S]2+ cluster + 2 S-Adenosyl-L-methionine + 2 Reduced [2Fe-2S] ferredoxin + 8 H+ <=> Dihydrolipoylprotein + [Fe-S] cluster scaffold protein + 2 Hydrogen sulfide + 4 Fe2+ + 2 L-Methionine + 2 5'-Deoxyadenosine + 2 Oxidized [2Fe-2S] ferredoxin (R12424, EC 2.8.1.8). Catalysed by lipoyl synthase: SRAA_0007.

Glutathione biosynthesis, glutamate => glutathione (module M00118, complete in this genome):
(1) L-Glutamate => gamma-L-Glutamyl-L-cysteine. ATP + L-Glutamate + L-Cysteine <=> ADP + Orthophosphate + gamma-L-Glutamyl-L-cysteine (R00894, EC 6.3.2.2). Catalysed by glutamate---cysteine ligase: SRAA_1841.
(2) gamma-L-Glutamyl-L-cysteine => Glutathione. ATP + gamma-L-Glutamyl-L-cysteine + Glycine <=> ADP + Orthophosphate + Glutathione (R00497, EC 6.3.2.3). Catalysed by glutathione synthase: gshB (SRAA_1840).

Pimeloyl-ACP biosynthesis, BioC-BioH pathway, malonyl-ACP => pimeloyl-ACP (module M00572, partly present):
(1) Malonyl-[acyl-carrier protein] => Malonyl-[acp] methyl ester. S-Adenosyl-L-methionine + Malonyl-[acyl-carrier protein] <=> S-Adenosyl-L-homocysteine + Malonyl-[acp] methyl ester (R09543, EC 2.1.1.197). Catalysed by malonyl-CoA O-methyltransferase: SRAA_1531.
(2) Malonyl-[acp] methyl ester => 3-Ketoglutaryl-[acp] methyl ester. Malonyl-[acp] methyl ester + Malonyl-[acyl-carrier protein] <=> 3-Ketoglutaryl-[acp] methyl ester + CO2 + Acyl-carrier protein (R10115, EC 2.3.1.179). Catalysed by 3-oxoacyl-[acyl-carrier-protein] synthase II: fabF1 (SRAA_1719).
(3) 3-Ketoglutaryl-[acp] methyl ester => 3-Hydroxyglutaryl-[acp] methyl ester. 3-Ketoglutaryl-[acp] methyl ester + NADPH + H+ <=> 3-Hydroxyglutaryl-[acp] methyl ester + NADP+ (R10116, EC 1.1.1.100). Catalysed by 3-oxoacyl-[acyl-carrier protein] reductase: SRAA_0705, SRAA_0814, fabG (SRAA_1721), SRAA_1787.
(4) 3-Hydroxyglutaryl-[acp] methyl ester => Enoylglutaryl-[acp] methyl ester. 3-Hydroxyglutaryl-[acp] methyl ester <=> Enoylglutaryl-[acp] methyl ester + H2O (R10117, EC 4.2.1.59). Catalysed by 3-hydroxyacyl-[acyl-carrier-protein] dehydratase: SRAA_0731.
(5) Enoylglutaryl-[acp] methyl ester => Glutaryl-[acp] methyl ester. Enoylglutaryl-[acp] methyl ester + NADPH + H+ <=> Glutaryl-[acp] methyl ester + NADP+ (R10118, EC 1.3.1.10). Catalysed by enoyl-[acyl-carrier protein] reductase I: SRAA_0657, fabI (SRAA_2207).
(6) Glutaryl-[acp] methyl ester => 3-Ketopimeloyl-[acp] methyl ester. Glutaryl-[acp] methyl ester + Malonyl-[acyl-carrier protein] <=> 3-Ketopimeloyl-[acp] methyl ester + CO2 + Acyl-carrier protein (R10119, EC 2.3.1.179). Catalysed by 3-oxoacyl-[acyl-carrier-protein] synthase II: fabF1.
(7) 3-Ketopimeloyl-[acp] methyl ester => 3-Hydroxypimeloyl-[acp] methyl ester. 3-Ketopimeloyl-[acp] methyl ester + NADPH + H+ <=> 3-Hydroxypimeloyl-[acp] methyl ester + NADP+ (R10120, EC 1.1.1.100). Catalysed by 3-oxoacyl-[acyl-carrier protein] reductase: SRAA_0705, SRAA_0814, fabG, SRAA_1787.
(8) 3-Hydroxypimeloyl-[acp] methyl ester => Enoylpimeloyl-[acp] methyl ester. 3-Hydroxypimeloyl-[acp] methyl ester <=> Enoylpimeloyl-[acp] methyl ester + H2O (R10121, EC 4.2.1.59). Catalysed by 3-hydroxyacyl-[acyl-carrier-protein] dehydratase: SRAA_0731.
(9) Enoylpimeloyl-[acp] methyl ester => Pimeloyl-[acyl-carrier protein] methyl ester. Enoylpimeloyl-[acp] methyl ester + NADPH + H+ <=> Pimeloyl-[acyl-carrier protein] methyl ester + NADP+ (R10122, EC 1.3.1.10). Catalysed by enoyl-[acyl-carrier protein] reductase I: SRAA_0657, fabI.
(10) Pimeloyl-[acyl-carrier protein] methyl ester => Pimeloyl-[acyl-carrier protein]. Reaction R09725. No gene is listed for this step.

Riboflavin biosynthesis, plants and bacteria, GTP => riboflavin/FMN/FAD (module M00125, partly present):
(1) GTP => 2,5-Diamino-6-(5-phospho-D-ribosylamino)pyrimidin-4(3H)-one. GTP + 4 H2O <=> Formate + 2,5-Diamino-6-(5-phospho-D-ribosylamino)pyrimidin-4(3H)-one + 2 Orthophosphate (R00425, EC 3.5.4.25). Catalysed by 3,4-dihydroxy 2-butanone 4-phosphate synthase / GTP cyclohydrolase II: ribA (SRAA_1569).
